AGORA2 Salmonella enterica subsp enterica serovar Enteritidis str 33944: Pyrimidine catabolism
Organism: Salmonella enterica subsp enterica serovar Enteritidis str 33944
16 reactions and 19 genes.

1. ATP:2-deoxy-5-hydroxymethylcytidine-5-diphosphate phosphotransferase
   2-Deoxy-5-hydroxymethylcytidine-5-diphosphate + ATP <=> 2-Deoxy-5-hydroxymethylcytidine-5-triphosphate + ADP  (cytosol)
   Genes: WP_000963846.1

2. Cytosine Deaminase, EC 3.5.4.1
   cytosine + H2O + H+ => Ammonium + uracil  (cytosol)
   Genes: WP_001180689.1 or SEEE3944_RS29590

3. Pyrimidine-Nucleoside Phosphorylase (Uracil), EC 2.4.2.2, 2.4.2.3
   phosphate + Uridine <=> alpha-D-Ribose 1-phosphate + uracil  (cytosol)
   Genes: WP_000045169.1 or SEEE3944_RS38040

4. dCTP aminohydrolase (dUMP-forming)
   dCTP + 2 H2O => dUMP + Ammonium + Diphosphate  (cytosol)
   Genes: SEEE3944_RS43280 or WP_000553526.1

5. 5-Nucleotidase (dUMP), EC 3.1.3.5, 3.1.3.89
   dUMP + H2O => Deoxyuridine + phosphate  (cytosol)
   Genes: (SEEE3944_RS28560 or SEEE3944_RS38545) or SEEE3944_RS35390

6. Dihydropyrimidinase (5, 6-Dihydrouracil), EC 3.5.2.2
   5,6-dihydrouracil + H2O => N-carbamoyl-beta-alaninate + H+  (cytosol)
   Genes: SEEE3944_RS40525

7. Dihydropyrimidinase (Dihydrothymine), EC 3.5.2.2
   5,6-dihydrothymine + H2O => 3-Ureidoisobutyrate + H+  (cytosol)
   Genes: SEEE3944_RS40525

8. DUTP Diphosphatase, EC 3.6.1.-, 3.6.1.23, 3.6.1.9
   dUTP + H2O => dUMP + H+ + Diphosphate  (cytosol)
   Genes: (SEEE3944_RS45990 or WP_000976078.1) or (SEEE3944_RS36785 or WP_001281933.1 or WP_001520197.1)

9. 5-Methylcytosine aminohydrolase, EC 3.5.4.1
   5-Methylcytosine + H2O + H+ => Ammonium + Thymine  (cytosol)
   Genes: WP_001180689.1 or SEEE3944_RS29590

10. Thymidine Phosphorylase, EC 2.4.2.2, 2.4.2.4
   phosphate + Thymidine <=> 2-Deoxy-D-ribose 1-phosphate + Thymine  (cytosol)
   Genes: SEEE3944_RS28260 or WP_000477838.1

11. 5-Nucleotidase (UMP), EC 3.1.3.5
   H2O + UMP => phosphate + Uridine  (cytosol)
   Genes: SEEE3944_RS28560 or SEEE3944_RS38545

12. 5-Nucleotidase (dCMP), EC 3.1.3.5, 3.1.3.89
   dCMP + H2O => Deoxycytidine + phosphate  (cytosol)
   Genes: SEEE3944_RS28560 or SEEE3944_RS38545

13. Deoxycytidine Deaminase, EC 3.5.4.5
   Deoxycytidine + H2O + H+ => Deoxyuridine + Ammonium  (cytosol)
   Genes: (SEEE3944_RS43280 or WP_000553526.1) or SEEE3944_RS41465

14. 5-Nucleotidase (CMP), EC 3.1.3.5, 3.1.3.91
   CMP + H2O => Cytidine + phosphate  (cytosol)
   Genes: SEEE3944_RS38545 or SEEE3944_RS28560

15. Cytidine Deaminase, EC 3.5.4.5
   Cytidine + H2O + H+ => Ammonium + Uridine  (cytosol)
   Genes: (WP_000553526.1 or SEEE3944_RS43280) or SEEE3944_RS41465

16. 5-Nucleotidase (dTMP), EC 3.1.3.35, 3.1.3.5, 3.1.3.89
   dTMP + H2O => phosphate + Thymidine  (cytosol)
   Genes: SEEE3944_RS38545 or SEEE3944_RS28560